Microbial metabolism in diverse environments - Acinetobacter sp. Ac-14 (part 1 of 2)
KEGG pathway acic01120
Organism: Acinetobacter sp. Ac-14 (Prokaryotes > Bacteria > other Gammaproteobacteria > Acinetobacter)
Projected from a reference pathway through KEGG orthologs, so not all of it need apply to this organism.
Only part of this genome's gene assignments is listed here.
Class: Pathway map

Benzoate degradation, benzoate => catechol / methylbenzoate => methylcatechol (module M00551, complete in this genome):
Step 1: Benzoate <=> (1R,6S)-1,6-Dihydroxycyclohexa-2,4-diene-1-carboxylate. Benzoate + NADH + H+ + Oxygen <=> (1R,6S)-1,6-Dihydroxycyclohexa-2,4-diene-1-carboxylate + NAD+ (R05621, EC 1.14.12.10). Catalysed by benzoate/toluate 1,2-dioxygenase subunit alpha: benA (IOD65_13145); benzoate/toluate 1,2-dioxygenase subunit beta: benB (IOD65_13150); benzoate/toluate 1,2-dioxygenase reductase component: IOD65_13155.
Step 2: (1R,6S)-1,6-Dihydroxycyclohexa-2,4-diene-1-carboxylate <=> Catechol. (1R,6S)-1,6-Dihydroxycyclohexa-2,4-diene-1-carboxylate + NAD+ <=> Catechol + NADH + CO2 + H+ (R00813, EC 1.3.1.25). Catalysed by dihydroxycyclohexadiene carboxylate dehydrogenase: IOD65_13160.
Step 3: New starting compound: Toluate <=> cis-1,2-Dihydroxy-4-methylcyclohexa-3,5-diene-1-carboxylate. Toluate + Oxygen + NADH + H+ <=> cis-1,2-Dihydroxy-4-methylcyclohexa-3,5-diene-1-carboxylate + NAD+ (R05290, EC 1.14.12.-). Catalysed by benzoate/toluate 1,2-dioxygenase subunit alpha: benA; benzoate/toluate 1,2-dioxygenase subunit beta: benB; benzoate/toluate 1,2-dioxygenase reductase component: IOD65_13155.
Step 4: cis-1,2-Dihydroxy-4-methylcyclohexa-3,5-diene-1-carboxylate <=> 4-Methylcatechol. cis-1,2-Dihydroxy-4-methylcyclohexa-3,5-diene-1-carboxylate + NAD+ <=> 4-Methylcatechol + CO2 + NADH + H+ (R05292, EC 1.3.1.67). Catalysed by dihydroxycyclohexadiene carboxylate dehydrogenase: IOD65_13160.
Step 5: New starting compound: o-Toluate <=> 1,2-Dihydroxy-6-methylcyclohexa-3,5-dienecarboxylate. o-Toluate + Oxygen + NADH + H+ <=> 1,2-Dihydroxy-6-methylcyclohexa-3,5-dienecarboxylate + NAD+ (R05428, EC 1.14.12.-). Catalysed by benzoate/toluate 1,2-dioxygenase subunit alpha: benA; benzoate/toluate 1,2-dioxygenase subunit beta: benB; benzoate/toluate 1,2-dioxygenase reductase component: IOD65_13155.
Step 6: 1,2-Dihydroxy-6-methylcyclohexa-3,5-dienecarboxylate <=> 2,3-Dihydroxytoluene. 1,2-Dihydroxy-6-methylcyclohexa-3,5-dienecarboxylate + NAD+ <=> 2,3-Dihydroxytoluene + NADH + CO2 + H+ (R05314, EC 1.3.1.68). Catalysed by dihydroxycyclohexadiene carboxylate dehydrogenase: IOD65_13160.
Step 7: New starting compound: m-Methylbenzoate <=> 1,6-Dihydroxy-5-methylcyclohexa-2,4-dienecarboxylate. m-Methylbenzoate + NADH + Oxygen + H+ <=> 1,6-Dihydroxy-5-methylcyclohexa-2,4-dienecarboxylate + NAD+ (R05665, EC 1.14.12.-). Catalysed by benzoate/toluate 1,2-dioxygenase subunit alpha: benA; benzoate/toluate 1,2-dioxygenase subunit beta: benB; benzoate/toluate 1,2-dioxygenase reductase component: IOD65_13155.
Step 8: 1,6-Dihydroxy-5-methylcyclohexa-2,4-dienecarboxylate <=> 2,3-Dihydroxytoluene. 1,6-Dihydroxy-5-methylcyclohexa-2,4-dienecarboxylate + NAD+ <=> 2,3-Dihydroxytoluene + CO2 + NADH + H+ (R05309, EC 1.3.1.-). Catalysed by dihydroxycyclohexadiene carboxylate dehydrogenase: IOD65_13160.

Methylcitrate cycle (module M00982, complete in this genome):
Step 1: Oxaloacetate + Propanoyl-CoA <=> 2-Methylcitrate. 2-Methylcitrate + CoA <=> Propanoyl-CoA + Oxaloacetate + H2O (R00931, EC 2.3.3.5). Catalysed by 2-methylcitrate synthase: prpC (IOD65_00455).
Step 2: 2-Methylcitrate <=> 2-Methyl-trans-aconitate. 2-Methylcitrate <=> 2-Methyl-trans-aconitate + H2O (R11263, EC 4.2.1.117). Catalysed by 2-methylcitrate dehydratase (2-methyl-trans-aconitate forming): acnD (IOD65_00450).
Step 3: 2-Methyl-trans-aconitate <=> (Z)-But-2-ene-1,2,3-tricarboxylate (R11264, EC 5.3.3.-). Catalysed by 2-methylaconitate isomerase: prpF (IOD65_04695).
Step 4: (Z)-But-2-ene-1,2,3-tricarboxylate <=> (2S,3R)-3-Hydroxybutane-1,2,3-tricarboxylate. (2S,3R)-3-Hydroxybutane-1,2,3-tricarboxylate <=> (Z)-But-2-ene-1,2,3-tricarboxylate + H2O (R04425, EC 4.2.1.99). Catalysed by aconitate hydratase A / 2-methylisocitrate dehydratase: acnA (IOD65_16985).
Step 5: (2S,3R)-3-Hydroxybutane-1,2,3-tricarboxylate <=> Succinate. (2S,3R)-3-Hydroxybutane-1,2,3-tricarboxylate <=> Pyruvate + Succinate (R00409, EC 4.1.3.30). Catalysed by methylisocitrate lyase: prpB (IOD65_00460).
Step 6: Succinate <=> Fumarate. Quinone + Succinate <=> Hydroquinone + Fumarate (R02164, EC 1.3.5.1). Catalysed by succinate dehydrogenase cytochrome b subunit: sdhC (IOD65_04985); succinate dehydrogenase membrane anchor subunit: sdhD (IOD65_04990).
Step 7: Fumarate <=> (S)-Malate. (S)-Malate <=> Fumarate + H2O (R01082, EC 4.2.1.2). Catalysed by fumarate hydratase, class II: fumC (IOD65_08570).
Step 8: (S)-Malate <=> Oxaloacetate. (S)-Malate + Quinone <=> Oxaloacetate + Hydroquinone (R00361, EC 1.1.5.4). Catalysed by malate dehydrogenase (quinone): mqo (IOD65_15010).

Pentose phosphate pathway, non-oxidative phase, fructose-6P => ribose-5P (module M00007, complete in this genome):
Step 1: D-Fructose 6-phosphate + D-Glyceraldehyde 3-phosphate <=> D-Erythrose 4-phosphate + D-Xylulose 5-phosphate. Reaction R01067.
Step 2: D-Erythrose 4-phosphate + D-Fructose 6-phosphate <=> Sedoheptulose 7-phosphate + D-Glyceraldehyde 3-phosphate. Sedoheptulose 7-phosphate + D-Glyceraldehyde 3-phosphate <=> D-Erythrose 4-phosphate + D-Fructose 6-phosphate (R08575, EC 2.2.1.2). Catalysed by transaldolase: tal (IOD65_08245).
Step 3: Sedoheptulose 7-phosphate + D-Glyceraldehyde 3-phosphate <=> D-Ribose 5-phosphate + D-Xylulose 5-phosphate. Reaction R01641.
Step 4: D-Xylulose 5-phosphate <=> D-Ribulose 5-phosphate. D-Ribulose 5-phosphate <=> D-Xylulose 5-phosphate (R01529, EC 5.1.3.1). Catalysed by ribulose-phosphate 3-epimerase: rpe (IOD65_16290).
Step 5: D-Ribulose 5-phosphate <=> D-Ribose 5-phosphate. D-Ribose 5-phosphate <=> D-Ribulose 5-phosphate (R01056, EC 5.3.1.6). Catalysed by ribose 5-phosphate isomerase A: rpiA (IOD65_08990).

Catechol ortho-cleavage, catechol => 3-oxoadipate (module M00568, complete in this genome):
Step 1: Catechol <=> cis,cis-Muconate. Catechol + Oxygen <=> cis,cis-Muconate (R00817, EC 1.13.11.1). Catalysed by catechol 1,2-dioxygenase: catA (IOD65_09580).
Step 2: cis,cis-Muconate <=> (S)-5-Oxo-2,5-dihydrofuran-2-acetate. Reaction R06989.
Step 3: (S)-5-Oxo-2,5-dihydrofuran-2-acetate <=> 2-Oxo-2,3-dihydrofuran-5-acetate (R06990, EC 5.3.3.4). Catalysed by muconolactone D-isomerase: catC (IOD65_09585).
Step 4: 2-Oxo-2,3-dihydrofuran-5-acetate <=> 3-Oxoadipate. 2-Oxo-2,3-dihydrofuran-5-acetate + H2O <=> 3-Oxoadipate (R02991, EC 3.1.1.24). Catalysed by 3-oxoadipate enol-lactonase: pcaD (IOD65_09385), pcaD (IOD65_09560).

Phenylacetate degradation, phenylaxetate => acetyl-CoA/succinyl-CoA (module M00878, partly present):
Step 1: Phenylacetic acid <=> Phenylacetyl-CoA. ATP + Phenylacetic acid + CoA <=> AMP + Diphosphate + Phenylacetyl-CoA (R02539, EC 6.2.1.30). Catalysed by phenylacetate-CoA ligase: paaF (IOD65_12335).
Step 2: Phenylacetyl-CoA <=> 2-(1,2-Epoxy-1,2-dihydrophenyl)acetyl-CoA. Phenylacetyl-CoA + Oxygen + NADPH + H+ <=> 2-(1,2-Epoxy-1,2-dihydrophenyl)acetyl-CoA + H2O + NADP+ (R09838, EC 1.14.13.149). Catalysed by ring-1,2-phenylacetyl-CoA epoxidase subunit PaaA: paaA (IOD65_12380); ring-1,2-phenylacetyl-CoA epoxidase subunit PaaB: paaB (IOD65_12375); ring-1,2-phenylacetyl-CoA epoxidase subunit PaaC: paaC (IOD65_12370); ring-1,2-phenylacetyl-CoA epoxidase subunit PaaD: paaJ (IOD65_12365); ring-1,2-phenylacetyl-CoA epoxidase subunit PaaE: paaK (IOD65_12360).
Step 3: 2-(1,2-Epoxy-1,2-dihydrophenyl)acetyl-CoA <=> 2-Oxepin-2(3H)-ylideneacetyl-CoA. Reaction R09837.
Step 4: 2-Oxepin-2(3H)-ylideneacetyl-CoA <=> 3-Oxo-5,6-dehydrosuberyl-CoA semialdehyde. 2-Oxepin-2(3H)-ylideneacetyl-CoA + H2O <=> 3-Oxo-5,6-dehydrosuberyl-CoA semialdehyde (R09836, EC 3.3.2.12). Catalysed by oxepin-CoA hydrolase / 3-oxo-5,6-dehydrosuberyl-CoA semialdehyde dehydrogenase: paaZ (IOD65_12385).
Step 5: 3-Oxo-5,6-dehydrosuberyl-CoA semialdehyde <=> 3-Oxo-5,6-dehydrosuberyl-CoA. 3-Oxo-5,6-dehydrosuberyl-CoA semialdehyde + NADP+ + H2O <=> 3-Oxo-5,6-dehydrosuberyl-CoA + NADPH + H+ (R09820, EC 1.2.1.91). Catalysed by oxepin-CoA hydrolase / 3-oxo-5,6-dehydrosuberyl-CoA semialdehyde dehydrogenase: paaZ.
Step 6: 3-Oxo-5,6-dehydrosuberyl-CoA <=> 5-Carboxy-2-pentenoyl-CoA. Reaction R09839.
Step 7: 5-Carboxy-2-pentenoyl-CoA <=> (3S)-3-Hydroxyadipyl-CoA. 5-Carboxy-2-pentenoyl-CoA + H2O <=> (3S)-3-Hydroxyadipyl-CoA (R06942, EC 4.2.1.17). Catalysed by enoyl-CoA hydratase: IOD65_00280, IOD65_14100; 3-hydroxyacyl-CoA dehydrogenase / enoyl-CoA hydratase / 3-hydroxybutyryl-CoA epimerase / enoyl-CoA isomerase: fadB (IOD65_18140).
Step 8: (3S)-3-Hydroxyadipyl-CoA <=> 3-Oxoadipyl-CoA. (3S)-3-Hydroxyadipyl-CoA + NAD+ <=> 3-Oxoadipyl-CoA + NADH + H+ (R06941, EC 1.1.1.35). Catalysed by 3-hydroxyacyl-CoA dehydrogenase / enoyl-CoA hydratase / 3-hydroxybutyryl-CoA epimerase / enoyl-CoA isomerase: fadB.
Step 9: 3-Oxoadipyl-CoA <=> Succinyl-CoA. Succinyl-CoA + Acetyl-CoA <=> CoA + 3-Oxoadipyl-CoA (R00829, EC 2.3.1.16, 2.3.1.174). Catalysed by acetyl-CoA acyltransferase: fadA (IOD65_18145); 3-oxoadipyl-CoA thiolase: pcaF (IOD65_09375), pcaF (IOD65_09565), pcaF (IOD65_12340).

Pentose phosphate pathway (Pentose phosphate cycle) (module M00004, partly present):
Step 1: beta-D-Glucose 6-phosphate <=> D-Glucono-1,5-lactone 6-phosphate. Reaction R02736 or R10907.
Step 2: D-Glucono-1,5-lactone 6-phosphate <=> 6-Phospho-D-gluconate. Reaction R02035.
Step 3: 6-Phospho-D-gluconate <=> D-Ribulose 5-phosphate. Reaction R01528 or R10221.
Step 4: D-Ribulose 5-phosphate <=> D-Xylulose 5-phosphate. Reaction R01529 (rpe), as in step 4 of module M00007.
Step 5: From the product of step 3: D-Ribulose 5-phosphate <=> D-Ribose 5-phosphate. Reaction R01056 (rpiA), as in step 5 of module M00007.
Step 6: D-Ribose 5-phosphate + D-Xylulose 5-phosphate <=> Sedoheptulose 7-phosphate + D-Glyceraldehyde 3-phosphate. Reaction R01641.
Step 7: Sedoheptulose 7-phosphate + D-Glyceraldehyde 3-phosphate <=> D-Erythrose 4-phosphate + D-Fructose 6-phosphate. Reaction R08575 (tal), as in step 2 of module M00007.
Step 8: D-Erythrose 4-phosphate + D-Xylulose 5-phosphate <=> D-Fructose 6-phosphate + D-Glyceraldehyde 3-phosphate. Reaction R01067.
Step 9: D-Fructose 6-phosphate <=> alpha-D-Glucose 6-phosphate. alpha-D-Glucose 6-phosphate <=> D-Fructose 6-phosphate (R13199, EC 5.3.1.9). Catalysed by glucose-6-phosphate isomerase: pgi (IOD65_00505).
Step 10: alpha-D-Glucose 6-phosphate <=> beta-D-Glucose 6-phosphate (R02739, EC 5.3.1.9). Catalysed by glucose-6-phosphate isomerase: pgi.

Dimethylsulfoniopropionate (DMSP) degradation, demethylation pathway, DMSP => methanethiol (module M00990, partly present):
Step 1: S,S-Dimethyl-beta-propiothetin <=> 3-(Methylthio)propanoate. Reaction R10333.
Step 2: 3-(Methylthio)propanoate <=> 3-(Methylthio)propanoyl-CoA. ATP + 3-(Methylthio)propanoate + CoA <=> AMP + Diphosphate + 3-(Methylthio)propanoyl-CoA (R10820, EC 6.2.1.44). Catalysed by 3-(methylthio)propionyl---CoA ligase: IOD65_16605.
Step 3: 3-(Methylthio)propanoyl-CoA <=> 3-(Methylthio)acryloyl-CoA. 3-(Methylthio)propanoyl-CoA + Acceptor <=> 3-(Methylthio)acryloyl-CoA + Reduced acceptor (R11130, EC 1.3.99.41). Catalysed by 3-(methylsulfanyl)propanoyl-CoA dehydrogenase: IOD65_03870.
Step 4: 3-(Methylthio)acryloyl-CoA <=> Methanethiol + Acetaldehyde. Reaction R10936.

Further reactions:
- Acetyl-CoA <=> Malonyl-CoA. ATP + Acetyl-CoA + HCO3- <=> ADP + Orthophosphate + Malonyl-CoA (R00742, EC 6.4.1.2). Catalysed by acetyl-CoA carboxylase, biotin carboxylase subunit: accC (IOD65_08405); acetyl-CoA carboxylase biotin carboxyl carrier protein: accB (IOD65_08410).
- 3-Hydroxypropionyl-CoA <=> Propenoyl-CoA. 3-Hydroxypropionyl-CoA <=> Propenoyl-CoA + H2O (R03045, EC 4.2.1.17). Catalysed by enoyl-CoA hydratase: IOD65_00280, IOD65_14100; 3-hydroxyacyl-CoA dehydrogenase / enoyl-CoA hydratase / 3-hydroxybutyryl-CoA epimerase / enoyl-CoA isomerase: fadB.
- Crotonoyl-CoA <=> (S)-3-Hydroxybutanoyl-CoA. (S)-3-Hydroxybutanoyl-CoA <=> Crotonoyl-CoA + H2O (R03026, EC 4.2.1.17). Catalysed by enoyl-CoA hydratase: IOD65_00280, IOD65_14100; 3-hydroxyacyl-CoA dehydrogenase / enoyl-CoA hydratase / 3-hydroxybutyryl-CoA epimerase / enoyl-CoA isomerase: fadB.
- (S)-3-Hydroxybutanoyl-CoA <=> Acetoacetyl-CoA. (S)-3-Hydroxybutanoyl-CoA + NAD+ <=> Acetoacetyl-CoA + NADH + H+ (R01975, EC 1.1.1.35). Catalysed by 3-hydroxyacyl-CoA dehydrogenase / enoyl-CoA hydratase / 3-hydroxybutyryl-CoA epimerase / enoyl-CoA isomerase: fadB.
- Acetoacetyl-CoA <=> Acetyl-CoA. 2 Acetyl-CoA <=> CoA + Acetoacetyl-CoA (R00238, EC 2.3.1.16, 2.3.1.9). Catalysed by acetyl-CoA C-acetyltransferase: IOD65_08260; acetyl-CoA acyltransferase: fadA.
- Pyruvate <=> Phosphoenolpyruvate. ATP + Pyruvate + H2O <=> AMP + Phosphoenolpyruvate + Orthophosphate (R00199, EC 2.7.9.2). Catalysed by pyruvate, water dikinase: ppsA (IOD65_07680).
- Phosphoenolpyruvate <=> Oxaloacetate. Orthophosphate + Oxaloacetate <=> H2O + Phosphoenolpyruvate + CO2 (R00345, EC 4.1.1.31). Catalysed by phosphoenolpyruvate carboxylase: ppc (IOD65_01120).
- Succinate <=> Succinyl-CoA. ATP + Succinate + CoA <=> ADP + Orthophosphate + Succinyl-CoA (R00405, EC 6.2.1.5). Catalysed by succinyl-CoA synthetase alpha subunit: sucD (IOD65_05035); succinyl-CoA synthetase beta subunit: sucC (IOD65_05030).
- Isocitrate <=> cis-Aconitate. Isocitrate <=> cis-Aconitate + H2O (R01900, EC 4.2.1.3). Catalysed by aconitate hydratase A / 2-methylisocitrate dehydratase: acnA.
- cis-Aconitate <=> Citrate. Citrate <=> cis-Aconitate + H2O (R01325, EC 4.2.1.3). Catalysed by aconitate hydratase A / 2-methylisocitrate dehydratase: acnA.
- Oxaloacetate + Acetyl-CoA <=> Citrate. Citrate + CoA <=> Acetyl-CoA + H2O + Oxaloacetate (R00351, EC 2.3.3.1, 2.3.3.5). Catalysed by citrate synthase: gltA (IOD65_04975); 2-methylcitrate synthase: prpC.
- 2-Oxoglutarate <=> L-Glutamate. L-Glutamate + NADP+ + H2O <=> 2-Oxoglutarate + Ammonia + NADPH + H+ (R00248, EC 1.4.1.13, 1.4.1.4). Catalysed by glutamate dehydrogenase (NADP+): gdhA (IOD65_14485); glutamate synthase (NADPH) large chain: gltB (IOD65_02530).
- L-Lysine <=> D-Lysine (R00460, EC 5.1.1.10). Catalysed by amino-acid racemase: alr (IOD65_12275).
- D-Glycerate <=> 2-Phospho-D-glycerate. D-Glycerate + ATP <=> 2-Phospho-D-glycerate + ADP (R08572, EC 2.7.1.165). Catalysed by glycerate 2-kinase: IOD65_05575.
- 2-Phospho-D-glycerate <=> Phosphoenolpyruvate. 2-Phospho-D-glycerate <=> Phosphoenolpyruvate + H2O (R00658, EC 4.2.1.11). Catalysed by enolase 1/2/3: eno (IOD65_09085).
- Acetyl phosphate <=> Acetyl-CoA. Acetyl-CoA + Orthophosphate <=> CoA + Acetyl phosphate (R00230, EC 2.3.1.8). Catalysed by phosphate acetyltransferase: pta (IOD65_17230).
- Acetate <=> Acetyl-CoA. ATP + Acetate + CoA <=> AMP + Diphosphate + Acetyl-CoA (R00235, EC 6.2.1.1). Catalysed by acetyl-CoA synthetase: acs (IOD65_01880).
- 10-Formyltetrahydrofolate <=> 5,10-Methenyltetrahydrofolate. 5,10-Methenyltetrahydrofolate + H2O <=> 10-Formyltetrahydrofolate + H+ (R01655, EC 3.5.4.9). Catalysed by methylenetetrahydrofolate dehydrogenase (NADP+) / methenyltetrahydrofolate cyclohydrolase: folD (IOD65_05200).
- 5,10-Methenyltetrahydrofolate <=> 5,10-Methylenetetrahydrofolate. 5,10-Methylenetetrahydrofolate + NADP+ <=> 5,10-Methenyltetrahydrofolate + NADPH (R01220, EC 1.5.1.5). Catalysed by methylenetetrahydrofolate dehydrogenase (NADP+) / methenyltetrahydrofolate cyclohydrolase: folD.
- 4-Phospho-L-aspartate <=> L-Aspartate 4-semialdehyde. L-Aspartate 4-semialdehyde + Orthophosphate + NADP+ <=> 4-Phospho-L-aspartate + NADPH + H+ (R02291, EC 1.2.1.11). Catalysed by aspartate-semialdehyde dehydrogenase: asd (IOD65_17505).
- L-Aspartate 4-semialdehyde <=> L-2,4-Diaminobutanoate. L-Glutamate + L-Aspartate 4-semialdehyde <=> 2-Oxoglutarate + L-2,4-Diaminobutanoate (R06977, EC 2.6.1.76). Catalysed by diaminobutyrate-2-oxoglutarate transaminase: IOD65_06315.
- 2-Dehydro-3-deoxy-6-phospho-D-gluconate <=> Pyruvate + D-Glyceraldehyde 3-phosphate. 2-Dehydro-3-deoxy-6-phospho-D-gluconate <=> D-Glyceraldehyde 3-phosphate + Pyruvate (R05605, EC 4.1.2.14). Catalysed by 2-dehydro-3-deoxyphosphogluconate aldolase / (4S)-4-hydroxy-2-oxoglutarate aldolase: eda (IOD65_17210).
- 3-Oxopropanoate <=> Acetyl-CoA. 3-Oxopropanoate + CoA + NAD+ <=> Acetyl-CoA + CO2 + NADH + H+ (R00705, EC 1.2.1.18, 1.2.1.27). Catalysed by malonate-semialdehyde dehydrogenase (acetylating) / methylmalonate-semialdehyde dehydrogenase: IOD65_00300.
- 3-Oxopropanoate <=> Acetyl-CoA. 3-Oxopropanoate + CoA + NADP+ <=> Acetyl-CoA + CO2 + NADPH + H+ (R00706, EC 1.2.1.18). Catalysed by malonate-semialdehyde dehydrogenase (acetylating) / methylmalonate-semialdehyde dehydrogenase: IOD65_00300.
- Sulfate <=> Adenylyl sulfate. ATP + Sulfate <=> Diphosphate + Adenylyl sulfate (R00529, EC 2.7.7.4). Catalysed by sulfate adenylyltransferase subunit 1: cysN (IOD65_14615); sulfate adenylyltransferase subunit 2: cysD (IOD65_14620).
- Nitrite <=> Ammonia. Ammonia + 3 NAD+ + 2 H2O <=> Nitrite + 3 NADH + 3 H+ (R00787, EC 1.7.1.4). Catalysed by nitrite reductase [NAD(P)H] large subunit: nirD (IOD65_08485).
- Nitrite <=> Ammonia. Ammonia + 3 NADP+ + 2 H2O <=> Nitrite + 3 NADPH + 3 H+ (R00789, EC 1.7.1.4). Catalysed by nitrite reductase [NAD(P)H] large subunit: nirD.
- Anthranilate <=> Catechol. Anthranilate + Oxygen + NADH + H+ <=> Catechol + Ammonia + CO2 + NAD+ (R00823, EC 1.14.12.1). Catalysed by anthranilate 1,2-dioxygenase (deaminating, decarboxylating) large subunit: antA (IOD65_10245); anthranilate 1,2-dioxygenase (deaminating, decarboxylating) small subunit: antB (IOD65_10250).
- Anthranilate <=> Catechol. Anthranilate + Oxygen + NADPH + H+ <=> Catechol + Ammonia + CO2 + NADP+ (R00825, EC 1.14.12.1). Catalysed by anthranilate 1,2-dioxygenase (deaminating, decarboxylating) large subunit: antA; anthranilate 1,2-dioxygenase (deaminating, decarboxylating) small subunit: antB.
- Fumarate + Acetoacetate <=> 4-Fumarylacetoacetate. Acetoacetate + Fumarate <=> 4-Fumarylacetoacetate + H2O (R01364, EC 3.7.1.2). Catalysed by fumarylacetoacetase: fahA (IOD65_01315).
- Pyruvate <=> Acetyl-CoA. Pyruvate + CoA + NAD+ <=> Acetyl-CoA + CO2 + NADH + H+ (R00209, EC 1.2.1.104). Catalysed by pyruvate dehydrogenase E1 component: aceE (IOD65_01790).
- 4-Methylcatechol <=> 3-Methyl-cis,cis-hexadienedioate. 4-Methylcatechol + Oxygen <=> 3-Methyl-cis,cis-hexadienedioate (R05299, EC 1.13.11.1). Catalysed by catechol 1,2-dioxygenase: catA.
- L-Glutamate <=> L-Glutamine. 2 L-Glutamate + NADP+ <=> L-Glutamine + 2-Oxoglutarate + NADPH + H+ (R00114, EC 1.4.1.13). Catalysed by glutamate synthase (NADPH) large chain: gltB.
- 2-Oxoglutarate <=> Succinyl-CoA. 2-Oxoglutarate + CoA + NAD+ <=> Succinyl-CoA + CO2 + NADH + H+ (R08549, EC 1.2.1.105). Catalysed by 2-oxoglutarate dehydrogenase E2 component (dihydrolipoamide succinyltransferase): odhB (IOD65_05020).
- 4-Aminobutanoate <=> Succinate semialdehyde. 4-Aminobutanoate + 2-Oxoglutarate <=> Succinate semialdehyde + L-Glutamate (R01648, EC 2.6.1.19). Catalysed by 4-aminobutyrate aminotransferase: gabT (IOD65_02030).
- (S)-4-Amino-5-oxopentanoate <=> 5-Aminolevulinate. 5-Aminolevulinate <=> (S)-4-Amino-5-oxopentanoate (R02272, EC 5.4.3.8). Catalysed by glutamate-1-semialdehyde 2,1-aminomutase: hemL (IOD65_06270).
- 5-Aminolevulinate <=> Porphobilinogen. 2 5-Aminolevulinate <=> Porphobilinogen + 2 H2O (R00036, EC 4.2.1.24). Catalysed by porphobilinogen synthase: hemB (IOD65_15165).
- Porphobilinogen <=> Hydroxymethylbilane. 4 Porphobilinogen + H2O <=> Hydroxymethylbilane + 4 Ammonia (R00084, EC 2.5.1.61). Catalysed by hydroxymethylbilane synthase: hemC (IOD65_18355).
- Hydroxymethylbilane <=> Uroporphyrinogen III. Hydroxymethylbilane <=> Uroporphyrinogen III + H2O (R03165, EC 4.2.1.75). Catalysed by uroporphyrinogen-III synthase: IOD65_18350.
